Cardiolipin Biosynthesis CL(12:0/16:0/i-18:0/i-22:0) (SMP0190832)

Organism: Homo sapiens
Category: Metabolite Pathway / Metabolic

Reactions among these elements
1. Dihydroxyacetone phosphate + NADH => Glycerol 3-phosphate + NAD; catalyst: Glycerol-3-phosphate dehydrogenase [NAD(+)], cytoplasmic (GPD1)
2. Lauroyl-CoA + Glycerol 3-phosphate => Coenzyme A + LysoPA(12:0/0:0); catalyst: Glycerol-3-phosphate acyltransferase (GPAM), glycerol-3-phosphate acyltransferase

Proteins
Glycerol-3-phosphate dehydrogenase [NAD(+)], cytoplasmic (GPD1, P21695); 1-Acyl-sn-glycerol-3-phosphate acyltransferase epsilon (AGPAT5, Q9NUQ2); Phosphatidate cytidylyltransferase 2 (CDS2, O95674); CDP-diacylglycerol--glycerol-3-phosphate 3-phosphatidyltransferase, mitochondrial (PGS1, Q32NB8); Phosphatidylglycerophosphatase and protein-tyrosine phosphatase 1 (PTPMT1, Q8WUK0); Cardiolipin synthase (CRLS1, Q9UJA2); Glycerol-3-phosphate acyltransferase

Genes in the diagram
GPAM

Metabolites
CDP-DG(12:0/16:0); CDP-DG(i-18:0/i-22:0); Coenzyme A; Cytidine monophosphate; Cytidine triphosphate; Dihydroxyacetone phosphate; Glycerol 3-phosphate; Hydrogen Ion; Lauroyl-CoA; LysoPA(12:0/0:0); NAD; NADH; PA(12:0/16:0); PG(16:0/16:0); PGP(12:0/16:0); Phosphate; Pyrophosphate; Water

Description
Cardiolipin (CL) is an important component of the inner mitochondrial membrane where it constitutes about 20% of the total lipid composition. It is essential for the optimal function of numerous enzymes that are involved in mitochondrial energy metabolism (Wikipedia). Cardiolipin biosynthesis occurs mainly in the mitochondria, but there also exists an alternative synthesis route for CDP-diacylglycerol that takes place in the endoplasmic reticulum. This second route may supplement this pathway. All membrane-localized enzymes are coloured dark green in the image. First, dihydroxyacetone phosphate (or glycerone phosphate) from glycolysis is used by the cytosolic enzyme glycerol-3-phosphate dehydrogenase [NAD(+)] to synthesize sn-glycerol 3-phosphate. Second, the mitochondrial outer membrane enzyme glycerol-3-phosphate acyltransferase esterifies an acyl-group to the sn-1 position of sn-glycerol 3-phosphate to form 1-acyl-sn-glycerol 3-phosphate (lysophosphatidic acid or LPA). Third, the enzyme 1-acyl-sn-glycerol-3-phosphate acyltransferase converts LPA into phosphatidic acid (PA or 1,2-diacyl-sn-glycerol 3-phosphate) by esterifying an acyl-group to the sn-2 position of the glycerol backbone. PA is then transferred to the inner mitochondrial membrane to continue cardiolipin synthesis. Fourth, magnesium-dependent phosphatidate cytidylyltransferase catalyzes the conversion of PA into CDP-diacylglycerol. Fifth, CDP-diacylglycerol--glycerol-3-phosphate 3-phosphatidyltransferase synthesizes phosphatidylglycerophosphate (PGP). Sixth, phosphatidylglycerophosphatase and protein-tyrosine phosphatase dephosphorylates PGP to form phosphatidylglycerol (PG). Last, cardiolipin synthase catalyzes the synthesis of cardiolipin by transferring a phosphatidyl group from a second CDP-diacylglycerol to PG. It requires a divalent metal cation cofactor.

References
PMID 16678169, PMID 21173190, PMID 22409430, PMID 16460752, PMID 24549054, PMID 7772607, PMID 14702039, PMID 17974005